A KEGG organism pathway
Organism: Streptococcus agalactiae A909 (serotype Ia) (Prokaryotes > Bacteria > Bacilli > Streptococcus) (part 1 of 4)
The steps and any description are KEGG's general ones. This genome's genes are matched to them by orthology.

Reaction sequence 1
1. Acetyl-[acyl-carrier protein] + Malonyl-[acyl-carrier protein] <=> Acetoacetyl-[acp]. Acetyl-[acyl-carrier protein] + Malonyl-[acyl-carrier protein] <=> Acetoacetyl-[acp] + CO2 + Acyl-carrier protein (R04355, EC 2.3.1.179). Catalysed by 3-oxoacyl-[acyl-carrier-protein] synthase II: fabF (SAK_0423).
2. Acetoacetyl-[acp] <=> (3R)-3-Hydroxybutanoyl-[acyl-carrier protein]. (3R)-3-Hydroxybutanoyl-[acyl-carrier protein] + NADP+ <=> Acetoacetyl-[acp] + NADPH + H+ (R04533, EC 1.1.1.100). Catalysed by 3-oxoacyl-[acyl-carrier protein] reductase: fabG (SAK_0422), SAK_1566.
3. (3R)-3-Hydroxybutanoyl-[acyl-carrier protein] <=> But-2-enoyl-[acyl-carrier protein]. (3R)-3-Hydroxybutanoyl-[acyl-carrier protein] <=> But-2-enoyl-[acyl-carrier protein] + H2O (R04428, EC 4.2.1.59). Catalysed by 3-hydroxyacyl-[acyl-carrier-protein] dehydratase: fabZ (SAK_0425), cylZ (SAK_0794).
4. But-2-enoyl-[acyl-carrier protein] <=> Butyryl-[acp]. Butyryl-[acp] + NAD+ <=> But-2-enoyl-[acyl-carrier protein] + NADH + H+ (R04429, EC 1.3.1.9). Catalysed by enoyl-[acyl-carrier protein] reductase II: fabK (SAK_0420).
5. Butyryl-[acp] + Malonyl-[acyl-carrier protein] <=> 3-Oxohexanoyl-[acp]. Butyryl-[acp] + Malonyl-[acyl-carrier protein] <=> 3-Oxohexanoyl-[acp] + CO2 + Acyl-carrier protein (R04952, EC 2.3.1.179). Catalysed by 3-oxoacyl-[acyl-carrier-protein] synthase II: fabF.
6. 3-Oxohexanoyl-[acp] <=> (3R)-3-Hydroxyhexanoyl-[acyl-carrier protein]. (3R)-3-Hydroxyhexanoyl-[acyl-carrier protein] + NADP+ <=> 3-Oxohexanoyl-[acp] + NADPH + H+ (R04953, EC 1.1.1.100). Catalysed by 3-oxoacyl-[acyl-carrier protein] reductase: fabG, SAK_1566.
7. (3R)-3-Hydroxyhexanoyl-[acyl-carrier protein] <=> trans-Hex-2-enoyl-[acp]. (3R)-3-Hydroxyhexanoyl-[acyl-carrier protein] <=> trans-Hex-2-enoyl-[acp] + H2O (R04954, EC 4.2.1.59). Catalysed by 3-hydroxyacyl-[acyl-carrier-protein] dehydratase: fabZ, cylZ.
8. trans-Hex-2-enoyl-[acp] <=> Hexanoyl-[acp]. Hexanoyl-[acp] + NAD+ <=> trans-Hex-2-enoyl-[acp] + NADH + H+ (R04955, EC 1.3.1.9). Catalysed by enoyl-[acyl-carrier protein] reductase II: fabK.
9. Hexanoyl-[acp] + Malonyl-[acyl-carrier protein] <=> 3-Oxooctanoyl-[acp]. Hexanoyl-[acp] + Malonyl-[acyl-carrier protein] <=> 3-Oxooctanoyl-[acp] + CO2 + Acyl-carrier protein (R04957, EC 2.3.1.179). Catalysed by 3-oxoacyl-[acyl-carrier-protein] synthase II: fabF.
10. 3-Oxooctanoyl-[acp] <=> (3R)-3-Hydroxyoctanoyl-[acyl-carrier protein]. (3R)-3-Hydroxyoctanoyl-[acyl-carrier protein] + NADP+ <=> 3-Oxooctanoyl-[acp] + NADPH + H+ (R04536, EC 1.1.1.100). Catalysed by 3-oxoacyl-[acyl-carrier protein] reductase: fabG, SAK_1566.
11. (3R)-3-Hydroxyoctanoyl-[acyl-carrier protein] <=> trans-Oct-2-enoyl-[acp]. (3R)-3-Hydroxyoctanoyl-[acyl-carrier protein] <=> trans-Oct-2-enoyl-[acp] + H2O (R04537, EC 4.2.1.59). Catalysed by 3-hydroxyacyl-[acyl-carrier-protein] dehydratase: fabZ, cylZ.
12. trans-Oct-2-enoyl-[acp] <=> Octanoyl-[acp]. Octanoyl-[acp] + NAD+ <=> trans-Oct-2-enoyl-[acp] + NADH + H+ (R04958, EC 1.3.1.9). Catalysed by enoyl-[acyl-carrier protein] reductase II: fabK.
13. Octanoyl-[acp] + Malonyl-[acyl-carrier protein] <=> 3-Oxodecanoyl-[acp]. Octanoyl-[acp] + Malonyl-[acyl-carrier protein] <=> 3-Oxodecanoyl-[acp] + CO2 + Acyl-carrier protein (R04960, EC 2.3.1.179). Catalysed by 3-oxoacyl-[acyl-carrier-protein] synthase II: fabF.
14. 3-Oxodecanoyl-[acp] <=> (3R)-3-Hydroxydecanoyl-[acyl-carrier protein]. (3R)-3-Hydroxydecanoyl-[acyl-carrier protein] + NADP+ <=> 3-Oxodecanoyl-[acp] + NADPH (R04534, EC 1.1.1.100). Catalysed by 3-oxoacyl-[acyl-carrier protein] reductase: fabG, SAK_1566.
15. (3R)-3-Hydroxydecanoyl-[acyl-carrier protein] <=> trans-Dec-2-enoyl-[acp]. (3R)-3-Hydroxydecanoyl-[acyl-carrier protein] <=> trans-Dec-2-enoyl-[acp] + H2O (R04535, EC 4.2.1.59). Catalysed by 3-hydroxyacyl-[acyl-carrier-protein] dehydratase: fabZ, cylZ.
16. trans-Dec-2-enoyl-[acp] <=> Decanoyl-[acp]. Decanoyl-[acp] + NAD+ <=> trans-Dec-2-enoyl-[acp] + NADH + H+ (R04961, EC 1.3.1.9). Catalysed by enoyl-[acyl-carrier protein] reductase II: fabK.
17. Decanoyl-[acp] + Malonyl-[acyl-carrier protein] <=> 3-Oxododecanoyl-[acp]. Decanoyl-[acp] + Malonyl-[acyl-carrier protein] <=> 3-Oxododecanoyl-[acp] + CO2 + Acyl-carrier protein (R04963, EC 2.3.1.179). Catalysed by 3-oxoacyl-[acyl-carrier-protein] synthase II: fabF.
18. 3-Oxododecanoyl-[acp] <=> (3R)-3-Hydroxydodecanoyl-[acyl-carrier protein]. (3R)-3-Hydroxydodecanoyl-[acyl-carrier protein] + NADP+ <=> 3-Oxododecanoyl-[acp] + NADPH + H+ (R04964, EC 1.1.1.100). Catalysed by 3-oxoacyl-[acyl-carrier protein] reductase: fabG, SAK_1566.
19. (3R)-3-Hydroxydodecanoyl-[acyl-carrier protein] <=> trans-Dodec-2-enoyl-[acp]. (3R)-3-Hydroxydodecanoyl-[acyl-carrier protein] <=> trans-Dodec-2-enoyl-[acp] + H2O (R04965, EC 4.2.1.59). Catalysed by 3-hydroxyacyl-[acyl-carrier-protein] dehydratase: fabZ, cylZ.
20. trans-Dodec-2-enoyl-[acp] <=> Dodecanoyl-[acyl-carrier protein]. Dodecanoyl-[acyl-carrier protein] + NAD+ <=> trans-Dodec-2-enoyl-[acp] + NADH + H+ (R04724, EC 1.3.1.9). Catalysed by enoyl-[acyl-carrier protein] reductase II: fabK.
21. Dodecanoyl-[acyl-carrier protein] + Malonyl-[acyl-carrier protein] <=> 3-Oxotetradecanoyl-[acp]. Dodecanoyl-[acyl-carrier protein] + Malonyl-[acyl-carrier protein] <=> 3-Oxotetradecanoyl-[acp] + CO2 + Acyl-carrier protein (R04726, EC 2.3.1.179). Catalysed by 3-oxoacyl-[acyl-carrier-protein] synthase II: fabF.
22. 3-Oxotetradecanoyl-[acp] <=> (3R)-3-Hydroxytetradecanoyl-[acyl-carrier protein]. (3R)-3-Hydroxytetradecanoyl-[acyl-carrier protein] + NADP+ <=> 3-Oxotetradecanoyl-[acp] + NADPH + H+ (R04566, EC 1.1.1.100). Catalysed by 3-oxoacyl-[acyl-carrier protein] reductase: fabG, SAK_1566.
23. (3R)-3-Hydroxytetradecanoyl-[acyl-carrier protein] <=> trans-Tetradec-2-enoyl-[acp]. (3R)-3-Hydroxytetradecanoyl-[acyl-carrier protein] <=> trans-Tetradec-2-enoyl-[acp] + H2O (R04568, EC 4.2.1.59). Catalysed by 3-hydroxyacyl-[acyl-carrier-protein] dehydratase: fabZ, cylZ.
24. trans-Tetradec-2-enoyl-[acp] <=> Tetradecanoyl-[acp]. Tetradecanoyl-[acp] + NAD+ <=> trans-Tetradec-2-enoyl-[acp] + NADH + H+ (R04966, EC 1.3.1.9). Catalysed by enoyl-[acyl-carrier protein] reductase II: fabK.
25. Tetradecanoyl-[acp] + Malonyl-[acyl-carrier protein] <=> 3-Oxohexadecanoyl-[acp]. Tetradecanoyl-[acp] + Malonyl-[acyl-carrier protein] <=> 3-Oxohexadecanoyl-[acp] + CO2 + Acyl-carrier protein (R04968, EC 2.3.1.179). Catalysed by 3-oxoacyl-[acyl-carrier-protein] synthase II: fabF.
26. 3-Oxohexadecanoyl-[acp] <=> (3R)-3-Hydroxypalmitoyl-[acyl-carrier protein]. (3R)-3-Hydroxypalmitoyl-[acyl-carrier protein] + NADP+ <=> 3-Oxohexadecanoyl-[acp] + NADPH + H+ (R04543, EC 1.1.1.100). Catalysed by 3-oxoacyl-[acyl-carrier protein] reductase: fabG, SAK_1566.
27. (3R)-3-Hydroxypalmitoyl-[acyl-carrier protein] <=> trans-Hexadec-2-enoyl-[acp]. (3R)-3-Hydroxypalmitoyl-[acyl-carrier protein] <=> trans-Hexadec-2-enoyl-[acp] + H2O (R04544, EC 4.2.1.59). Catalysed by 3-hydroxyacyl-[acyl-carrier-protein] dehydratase: fabZ, cylZ.
28. trans-Hexadec-2-enoyl-[acp] <=> Hexadecanoyl-[acp]. Hexadecanoyl-[acp] + NAD+ <=> trans-Hexadec-2-enoyl-[acp] + NADH + H+ (R04969, EC 1.3.1.9). Catalysed by enoyl-[acyl-carrier protein] reductase II: fabK.

Reaction sequence 2
1. 5-Phospho-alpha-D-ribose 1-diphosphate + L-Glutamine <=> 5-Phosphoribosylamine. 5-Phosphoribosylamine + Diphosphate + L-Glutamate <=> L-Glutamine + 5-Phospho-alpha-D-ribose 1-diphosphate + H2O (R01072, EC 2.4.2.14). Catalysed by amidophosphoribosyltransferase: purF (SAK_0059).
2. 5-Phosphoribosylamine <=> 5'-Phosphoribosylglycinamide. ATP + 5-Phosphoribosylamine + Glycine <=> ADP + Orthophosphate + 5'-Phosphoribosylglycinamide (R04144, EC 6.3.4.13). Catalysed by phosphoribosylamine---glycine ligase: purD (SAK_0076).
3. 5'-Phosphoribosylglycinamide <=> 5'-Phosphoribosyl-N-formylglycinamide. 10-Formyltetrahydrofolate + 5'-Phosphoribosylglycinamide <=> Tetrahydrofolate + 5'-Phosphoribosyl-N-formylglycinamide (R04325, EC 2.1.2.2). Catalysed by phosphoribosylglycinamide formyltransferase 1: purN (SAK_0061).
4. 5'-Phosphoribosyl-N-formylglycinamide <=> 2-(Formamido)-N1-(5'-phosphoribosyl)acetamidine. ATP + 5'-Phosphoribosyl-N-formylglycinamide + L-Glutamine + H2O <=> ADP + Orthophosphate + 2-(Formamido)-N1-(5'-phosphoribosyl)acetamidine + L-Glutamate (R04463, EC 6.3.5.3). Catalysed by phosphoribosylformylglycinamidine synthase: SAK_0058.
5. 2-(Formamido)-N1-(5'-phosphoribosyl)acetamidine <=> Aminoimidazole ribotide. ATP + 2-(Formamido)-N1-(5'-phosphoribosyl)acetamidine <=> ADP + Orthophosphate + Aminoimidazole ribotide (R04208, EC 6.3.3.1). Catalysed by phosphoribosylformylglycinamidine cyclo-ligase: purM (SAK_0060).
6. Aminoimidazole ribotide <=> 5-Carboxyamino-1-(5-phospho-D-ribosyl)imidazole. ATP + Aminoimidazole ribotide + HCO3- <=> ADP + Orthophosphate + 5-Carboxyamino-1-(5-phospho-D-ribosyl)imidazole (R07404, EC 6.3.4.18). Catalysed by 5-(carboxyamino)imidazole ribonucleotide synthase: purK (SAK_0078).
7. 5-Carboxyamino-1-(5-phospho-D-ribosyl)imidazole <=> 1-(5-Phospho-D-ribosyl)-5-amino-4-imidazolecarboxylate (R07405, EC 5.4.99.18). Catalysed by 5-(carboxyamino)imidazole ribonucleotide mutase: purE (SAK_0077).
8. 1-(5-Phospho-D-ribosyl)-5-amino-4-imidazolecarboxylate <=> 1-(5'-Phosphoribosyl)-5-amino-4-(N-succinocarboxamide)-imidazole. ATP + 1-(5-Phospho-D-ribosyl)-5-amino-4-imidazolecarboxylate + L-Aspartate <=> ADP + Orthophosphate + 1-(5'-Phosphoribosyl)-5-amino-4-(N-succinocarboxamide)-imidazole (R04591, EC 6.3.2.6). Catalysed by phosphoribosylaminoimidazole-succinocarboxamide synthase: purC (SAK_0057).
9. 1-(5'-Phosphoribosyl)-5-amino-4-(N-succinocarboxamide)-imidazole <=> 1-(5'-Phosphoribosyl)-5-amino-4-imidazolecarboxamide. 1-(5'-Phosphoribosyl)-5-amino-4-(N-succinocarboxamide)-imidazole <=> Fumarate + 1-(5'-Phosphoribosyl)-5-amino-4-imidazolecarboxamide (R04559, EC 4.3.2.2). Catalysed by adenylosuccinate lyase: purB (SAK_0080).
10. 1-(5'-Phosphoribosyl)-5-amino-4-imidazolecarboxamide <=> 1-(5'-Phosphoribosyl)-5-formamido-4-imidazolecarboxamide. 10-Formyltetrahydrofolate + 1-(5'-Phosphoribosyl)-5-amino-4-imidazolecarboxamide <=> Tetrahydrofolate + 1-(5'-Phosphoribosyl)-5-formamido-4-imidazolecarboxamide (R04560, EC 2.1.2.3). Catalysed by phosphoribosylaminoimidazolecarboxamide formyltransferase / IMP cyclohydrolase: purH (SAK_0063).
11. 1-(5'-Phosphoribosyl)-5-formamido-4-imidazolecarboxamide <=> IMP. IMP + H2O <=> 1-(5'-Phosphoribosyl)-5-formamido-4-imidazolecarboxamide (R01127, EC 3.5.4.10). Catalysed by phosphoribosylaminoimidazolecarboxamide formyltransferase / IMP cyclohydrolase: purH.

Reaction sequence 3
1. alpha-D-Glucose <=> alpha-D-Glucose 6-phosphate. ATP + alpha-D-Glucose <=> ADP + alpha-D-Glucose 6-phosphate (R01786, EC 2.7.1.2). Catalysed by glucokinase: SAK_0573.
2. alpha-D-Glucose 6-phosphate <=> D-Fructose 6-phosphate (R13199, EC 5.3.1.9). Catalysed by glucose-6-phosphate isomerase: pgi (SAK_0475).
3. D-Fructose 6-phosphate <=> D-Fructose 1,6-bisphosphate. ATP + D-Fructose 6-phosphate <=> ADP + D-Fructose 1,6-bisphosphate (R00756, EC 2.7.1.11). Catalysed by 6-phosphofructokinase 1: pfk (SAK_1036).
4. D-Fructose 1,6-bisphosphate <=> Glycerone phosphate + D-Glyceraldehyde 3-phosphate (R01068, EC 4.1.2.13). Catalysed by fructose-bisphosphate aldolase, class II: fba (SAK_0178).
5. Glycerone phosphate <=> D-Glyceraldehyde 3-phosphate. D-Glyceraldehyde 3-phosphate <=> Glycerone phosphate (R01015, EC 5.3.1.1). Catalysed by triosephosphate isomerase (TIM): tpiA (SAK_0888).
6. D-Glyceraldehyde 3-phosphate <=> 3-Phospho-D-glyceroyl phosphate. D-Glyceraldehyde 3-phosphate + Orthophosphate + NAD+ <=> 3-Phospho-D-glyceroyl phosphate + NADH + H+ (R01061, EC 1.2.1.12). Catalysed by glyceraldehyde 3-phosphate dehydrogenase (phosphorylating): gap (SAK_1790).
7. 3-Phospho-D-glyceroyl phosphate <=> 3-Phospho-D-glycerate. ATP + 3-Phospho-D-glycerate <=> ADP + 3-Phospho-D-glyceroyl phosphate (R01512, EC 2.7.2.3). Catalysed by phosphoglycerate kinase: pgk (SAK_1788).
8. 3-Phospho-D-glycerate <=> 2-Phospho-D-glycerate. 2-Phospho-D-glycerate <=> 3-Phospho-D-glycerate (R01518, EC 5.4.2.11). Catalysed by 2,3-bisphosphoglycerate-dependent phosphoglycerate mutase: gpmA (SAK_0889).
9. 2-Phospho-D-glycerate <=> Phosphoenolpyruvate. 2-Phospho-D-glycerate <=> Phosphoenolpyruvate + H2O (R00658, EC 4.2.1.11). Catalysed by enolase 1/2/3: eno (SAK_0713).
10. Phosphoenolpyruvate <=> Pyruvate. ATP + Pyruvate <=> ADP + Phosphoenolpyruvate (R00200, EC 2.7.1.40). Catalysed by pyruvate kinase: pyk (SAK_1037).

Reaction sequence 4
1. GTP <=> 2,5-Diamino-6-(5-phospho-D-ribosylamino)pyrimidin-4(3H)-one. GTP + 4 H2O <=> Formate + 2,5-Diamino-6-(5-phospho-D-ribosylamino)pyrimidin-4(3H)-one + 2 Orthophosphate (R00425, EC 3.5.4.25). Catalysed by 3,4-dihydroxy 2-butanone 4-phosphate synthase / GTP cyclohydrolase II: ribBA (SAK_0874).
2. 2,5-Diamino-6-(5-phospho-D-ribosylamino)pyrimidin-4(3H)-one <=> 5-Amino-6-(5'-phosphoribosylamino)uracil. 2,5-Diamino-6-(5-phospho-D-ribosylamino)pyrimidin-4(3H)-one + H2O <=> 5-Amino-6-(5'-phosphoribosylamino)uracil + Ammonia (R03459, EC 3.5.4.26). Catalysed by diaminohydroxyphosphoribosylaminopyrimidine deaminase / 5-amino-6-(5-phosphoribosylamino)uracil reductase: ribD (SAK_0872).
3. 5-Amino-6-(5'-phosphoribosylamino)uracil <=> 5-Amino-6-(5'-phospho-D-ribitylamino)uracil. 5-Amino-6-(5'-phospho-D-ribitylamino)uracil + NADP+ <=> 5-Amino-6-(5'-phosphoribosylamino)uracil + NADPH + H+ (R03458, EC 1.1.1.193). Catalysed by diaminohydroxyphosphoribosylaminopyrimidine deaminase / 5-amino-6-(5-phosphoribosylamino)uracil reductase: ribD.
4. 5-Amino-6-(5'-phospho-D-ribitylamino)uracil <=> 5-Amino-6-(1-D-ribitylamino)uracil. 5-Amino-6-(5'-phospho-D-ribitylamino)uracil + H2O <=> 5-Amino-6-(1-D-ribitylamino)uracil + Orthophosphate (R07280, EC 3.1.3.104). Catalysed by 5-amino-6-(5-phospho-D-ribitylamino)uracil phosphatase: SAK_0436.
5. New starting compound: D-Ribulose 5-phosphate <=> L-3,4-Dihydroxybutan-2-one 4-phosphate. D-Ribulose 5-phosphate <=> L-3,4-Dihydroxybutan-2-one 4-phosphate + Formate (R07281, EC 4.1.99.12). Catalysed by 3,4-dihydroxy 2-butanone 4-phosphate synthase / GTP cyclohydrolase II: ribBA.
6. 5-Amino-6-(1-D-ribitylamino)uracil + L-3,4-Dihydroxybutan-2-one 4-phosphate <=> 6,7-Dimethyl-8-(D-ribityl)lumazine. 5-Amino-6-(1-D-ribitylamino)uracil + L-3,4-Dihydroxybutan-2-one 4-phosphate <=> 6,7-Dimethyl-8-(D-ribityl)lumazine + 2 H2O + Orthophosphate (R04457, EC 2.5.1.78). Catalysed by 6,7-dimethyl-8-ribityllumazine synthase: ribE (SAK_0875).
7. 6,7-Dimethyl-8-(D-ribityl)lumazine <=> Riboflavin. 2 6,7-Dimethyl-8-(D-ribityl)lumazine <=> Riboflavin + 5-Amino-6-(1-D-ribitylamino)uracil (R00066, EC 2.5.1.9). Catalysed by riboflavin synthase: ribE (SAK_0873).
8. Riboflavin <=> FMN. ATP + Riboflavin <=> ADP + FMN (R00549, EC 2.7.1.26). Catalysed by riboflavin kinase / FMN adenylyltransferase: ribF (SAK_1092).
9. FMN <=> FAD. ATP + FMN <=> Diphosphate + FAD (R00161, EC 2.7.7.2). Catalysed by riboflavin kinase / FMN adenylyltransferase: ribF.

Reaction sequence 5
1. ADP <=> dADP. dADP + Thioredoxin disulfide + H2O <=> Thioredoxin + ADP (R02017, EC 1.17.4.1). Catalysed by ribonucleoside-diphosphate reductase alpha chain: SAK_0501, SAK_0943; ribonucleoside-diphosphate reductase beta chain: nrdF (SAK_0499), nrdF (SAK_0942).
2. dADP <=> dATP. ATP + dADP <=> ADP + dATP (R01137, EC 2.7.4.6). Catalysed by nucleoside-diphosphate kinase: ndk (SAK_1021).
3. New starting compound: GDP <=> dGDP. dGDP + Thioredoxin disulfide + H2O <=> GDP + Thioredoxin (R02019, EC 1.17.4.1). Catalysed by ribonucleoside-diphosphate reductase alpha chain: SAK_0501, SAK_0943; ribonucleoside-diphosphate reductase beta chain: nrdF.
4. dGDP <=> dGTP. ATP + dGDP <=> ADP + dGTP (R01857, EC 2.7.4.6). Catalysed by nucleoside-diphosphate kinase: ndk.
5. New starting compound: CDP <=> dCDP. dCDP + Thioredoxin disulfide + H2O <=> Thioredoxin + CDP (R02024, EC 1.17.4.1). Catalysed by ribonucleoside-diphosphate reductase alpha chain: SAK_0501, SAK_0943; ribonucleoside-diphosphate reductase beta chain: nrdF.
6. dCDP <=> dCTP. ATP + dCDP <=> ADP + dCTP (R02326, EC 2.7.4.6). Catalysed by nucleoside-diphosphate kinase: ndk.
7. New starting compound: UDP <=> dUDP. dUDP + Thioredoxin disulfide + H2O <=> Thioredoxin + UDP (R02018, EC 1.17.4.1). Catalysed by ribonucleoside-diphosphate reductase alpha chain: SAK_0501, SAK_0943; ribonucleoside-diphosphate reductase beta chain: nrdF.
8. dUDP <=> dUTP. ATP + dUDP <=> ADP + dUTP (R02331, EC 2.7.4.6). Catalysed by nucleoside-diphosphate kinase: ndk.

Reaction sequence 6
1. D-Fructose 6-phosphate <=> D-Glucosamine 6-phosphate. L-Glutamine + D-Fructose 6-phosphate <=> L-Glutamate + D-Glucosamine 6-phosphate (R00768, EC 2.6.1.16). Catalysed by glutamine---fructose-6-phosphate transaminase (isomerizing): glmS (SAK_1040).
2. D-Glucosamine 6-phosphate <=> alpha-D-Glucosamine 1-phosphate. alpha-D-Glucosamine 1-phosphate <=> D-Glucosamine 6-phosphate (R02060, EC 5.4.2.10). Catalysed by phosphoglucosamine mutase: glmM (SAK_1010).
3. alpha-D-Glucosamine 1-phosphate <=> N-Acetyl-alpha-D-glucosamine 1-phosphate. Acetyl-CoA + alpha-D-Glucosamine 1-phosphate <=> CoA + N-Acetyl-alpha-D-glucosamine 1-phosphate (R05332, EC 2.3.1.157). Catalysed by bifunctional UDP-N-acetylglucosamine pyrophosphorylase / glucosamine-1-phosphate N-acetyltransferase: glmU (SAK_1561).
4. N-Acetyl-alpha-D-glucosamine 1-phosphate <=> UDP-N-acetyl-alpha-D-glucosamine. UTP + N-Acetyl-alpha-D-glucosamine 1-phosphate <=> Diphosphate + UDP-N-acetyl-alpha-D-glucosamine (R00416, EC 2.7.7.23). Catalysed by bifunctional UDP-N-acetylglucosamine pyrophosphorylase / glucosamine-1-phosphate N-acetyltransferase: glmU.
5. UDP-N-acetyl-alpha-D-glucosamine <=> UDP-N-acetyl-3-(1-carboxyvinyl)-D-glucosamine. Phosphoenolpyruvate + UDP-N-acetyl-alpha-D-glucosamine <=> UDP-N-acetyl-3-(1-carboxyvinyl)-D-glucosamine + Orthophosphate (R00660, EC 2.5.1.7). Catalysed by UDP-N-acetylglucosamine 1-carboxyvinyltransferase: murA (SAK_0966), murA (SAK_0989).
6. UDP-N-acetyl-3-(1-carboxyvinyl)-D-glucosamine <=> UDP-N-acetylmuramate. UDP-N-acetylmuramate + NAD+ <=> UDP-N-acetyl-3-(1-carboxyvinyl)-D-glucosamine + NADH + H+ (R03191, EC 1.3.1.98). Catalysed by UDP-N-acetylmuramate dehydrogenase: murB (SAK_1197). Alternatively: UDP-N-acetylmuramate + NADP+ <=> UDP-N-acetyl-3-(1-carboxyvinyl)-D-glucosamine + NADPH + H+ (R03192, EC 1.3.1.98). Catalysed by UDP-N-acetylmuramate dehydrogenase: murB.

Reaction sequence 7
1. L-Aspartate <=> 4-Phospho-L-aspartate. ATP + L-Aspartate <=> ADP + 4-Phospho-L-aspartate (R00480, EC 2.7.2.4). Catalysed by aspartate kinase: SAK_0414.
2. 4-Phospho-L-aspartate <=> L-Aspartate 4-semialdehyde. L-Aspartate 4-semialdehyde + Orthophosphate + NADP+ <=> 4-Phospho-L-aspartate + NADPH + H+ (R02291, EC 1.2.1.11). Catalysed by aspartate-semialdehyde dehydrogenase: asd (SAK_1141).
3. L-Aspartate 4-semialdehyde <=> L-Homoserine. L-Homoserine + NAD+ <=> L-Aspartate 4-semialdehyde + NADH + H+ (R01773, EC 1.1.1.3). Catalysed by homoserine dehydrogenase: hom (SAK_1205). Alternatively: L-Homoserine + NADP+ <=> L-Aspartate 4-semialdehyde + NADPH + H+ (R01775, EC 1.1.1.3). Catalysed by homoserine dehydrogenase: hom.
4. L-Homoserine <=> O-Phospho-L-homoserine. ATP + L-Homoserine <=> ADP + O-Phospho-L-homoserine (R01771, EC 2.7.1.39). Catalysed by homoserine kinase: thrB (SAK_1204).
5. O-Phospho-L-homoserine <=> L-Threonine. O-Phospho-L-homoserine + H2O <=> L-Threonine + Orthophosphate (R01466, EC 4.2.3.1). Catalysed by threonine synthase: thrC (SAK_0088).

Reaction sequence 8
1. UDP <=> dUDP. Reaction R02018 (SAK_0501, SAK_0943, nrdF), as in step 7 of reaction sequence 5.
2. dUDP <=> dUTP. Reaction R02331 (ndk), as in step 8 of reaction sequence 5.
3. dUTP <=> dUMP. dUTP + H2O <=> dUMP + Diphosphate (R02100, EC 3.6.1.23). Catalysed by dUTP diphosphatase: dut (SAK_0160).
4. dUMP <=> dTMP. dUMP + 5,10-Methylenetetrahydrofolate <=> Dihydrofolate + dTMP (R02101, EC 2.1.1.45). Catalysed by thymidylate synthase: thyA (SAK_1346).
5. dTMP <=> dTDP. ATP + dTMP <=> ADP + dTDP (R02094, EC 2.7.4.9). Catalysed by dTMP kinase: tmk (SAK_1591).
6. dTDP <=> dTTP. ATP + dTDP <=> ADP + dTTP (R02093, EC 2.7.4.6). Catalysed by nucleoside-diphosphate kinase: ndk.

Reaction sequence 9
1. IMP <=> Xanthosine 5'-phosphate. IMP + NAD+ + H2O <=> Xanthosine 5'-phosphate + NADH + H+ (R01130, EC 1.1.1.205). Catalysed by IMP dehydrogenase: guaB (SAK_2117).
2. Xanthosine 5'-phosphate <=> GMP. ATP + Xanthosine 5'-phosphate + Ammonia <=> AMP + Diphosphate + GMP (R01230, EC 6.3.5.2). Catalysed by GMP synthase (glutamine-hydrolysing): guaA (SAK_1062). Alternatively: ATP + Xanthosine 5'-phosphate + L-Glutamine + H2O <=> AMP + Diphosphate + GMP + L-Glutamate (R01231, EC 6.3.5.2). Catalysed by GMP synthase (glutamine-hydrolysing): guaA.
3. GMP <=> GDP. ATP + GMP <=> ADP + GDP (R00332, EC 2.7.4.8). Catalysed by guanylate kinase: gmk (SAK_0383).
4. GDP <=> GTP. ATP + GDP <=> ADP + GTP (R00330, EC 2.7.4.6). Catalysed by nucleoside-diphosphate kinase: ndk.

Reaction sequence 10
1. UMP <=> UDP. ATP + UMP <=> ADP + UDP (R00158, EC 2.7.4.22). Catalysed by uridylate kinase: pyrH (SAK_1537).
2. UDP <=> UTP. ATP + UDP <=> ADP + UTP (R00156, EC 2.7.4.6). Catalysed by nucleoside-diphosphate kinase: ndk.
3. UTP <=> CTP. ATP + UTP + Ammonia <=> ADP + Orthophosphate + CTP (R00571, EC 6.3.4.2). Catalysed by CTP synthase: pyrG (SAK_0157). Alternatively: ATP + UTP + L-Glutamine + H2O <=> ADP + Orthophosphate + CTP + L-Glutamate (R00573, EC 6.3.4.2). Catalysed by CTP synthase: pyrG.
4. CTP <=> CDP. ATP + CDP <=> ADP + CTP (R00570, EC 2.7.4.6). Catalysed by nucleoside-diphosphate kinase: ndk.

Reaction sequence 11
1. D-Fructose 6-phosphate + D-Glyceraldehyde 3-phosphate <=> D-Erythrose 4-phosphate + D-Xylulose 5-phosphate (R01067, EC 2.2.1.1). Catalysed by transketolase: SAK_0262, SAK_0263, tkt (SAK_0350), tkt (SAK_1756).
2. D-Erythrose 4-phosphate + D-Fructose 6-phosphate <=> Sedoheptulose 7-phosphate + D-Glyceraldehyde 3-phosphate. Sedoheptulose 7-phosphate + D-Glyceraldehyde 3-phosphate <=> D-Erythrose 4-phosphate + D-Fructose 6-phosphate (R08575, EC 2.2.1.2). Catalysed by transaldolase: SAK_1757, SAK_1829.
3. Sedoheptulose 7-phosphate + D-Glyceraldehyde 3-phosphate <=> D-Ribose 5-phosphate + D-Xylulose 5-phosphate (R01641, EC 2.2.1.1). Catalysed by transketolase: SAK_0262, SAK_0263, tkt.
4. D-Xylulose 5-phosphate <=> D-Ribulose 5-phosphate. D-Ribulose 5-phosphate <=> D-Xylulose 5-phosphate (R01529, EC 5.1.3.1). Catalysed by ribulose-phosphate 3-epimerase: rpe (SAK_1798).
5. D-Ribulose 5-phosphate <=> D-Ribose 5-phosphate. D-Ribose 5-phosphate <=> D-Ribulose 5-phosphate (R01056, EC 5.3.1.6). Catalysed by ribose 5-phosphate isomerase A: rpiA (SAK_1270).

Reaction sequence 12
1. Ascorbate <=> L-Ascorbate 6-phosphate. Protein N(pi)-phospho-L-histidine + Ascorbate <=> Protein histidine + L-Ascorbate 6-phosphate (R07671, EC 2.7.1.194). Catalysed by ascorbate PTS system EIIA or EIIAB component: SAK_1833; ascorbate PTS system EIIB component: SAK_0260, SAK_1834; ascorbate PTS system EIIC component: SAK_0261, SAK_1835.
2. L-Ascorbate 6-phosphate <=> 3-Dehydro-L-gulonate 6-phosphate. L-Ascorbate 6-phosphate + H2O <=> 3-Dehydro-L-gulonate 6-phosphate (R07677, EC 3.1.1.-). Catalysed by L-ascorbate 6-phosphate lactonase: SAK_1820.
3. 3-Dehydro-L-gulonate 6-phosphate <=> L-Xylulose 5-phosphate. 3-Dehydro-L-gulonate 6-phosphate + H+ <=> L-Xylulose 5-phosphate + CO2 (R07125, EC 4.1.1.85). Catalysed by 3-dehydro-L-gulonate-6-phosphate decarboxylase: SAK_1832.
4. L-Xylulose 5-phosphate <=> L-Ribulose 5-phosphate. L-Ribulose 5-phosphate <=> L-Xylulose 5-phosphate (R03244, EC 5.1.3.22). Catalysed by L-ribulose-5-phosphate 3-epimerase: SAK_1831.
5. L-Ribulose 5-phosphate <=> D-Xylulose 5-phosphate (R05850, EC 5.1.3.4). Catalysed by L-ribulose-5-phosphate 4-epimerase: araD (SAK_1830).

Reaction sequence 13
1. IMP <=> N6-(1,2-Dicarboxyethyl)-AMP. GTP + IMP + L-Aspartate <=> GDP + Orthophosphate + N6-(1,2-Dicarboxyethyl)-AMP (R01135, EC 6.3.4.4). Catalysed by adenylosuccinate synthase: purA (SAK_1838).
2. N6-(1,2-Dicarboxyethyl)-AMP <=> AMP. N6-(1,2-Dicarboxyethyl)-AMP <=> Fumarate + AMP (R01083, EC 4.3.2.2). Catalysed by adenylosuccinate lyase: purB.
3. AMP <=> ADP. ATP + AMP <=> 2 ADP (R00127, EC 2.7.4.3). Catalysed by adenylate kinase: adk (SAK_0112).
4. ADP <=> ATP. ATP + NDP <=> ADP + Nucleoside triphosphate (R00331, EC 2.7.4.6). Catalysed by nucleoside-diphosphate kinase: ndk.

Reaction sequence 14
1. Tetrahydrofolate <=> 5,10-Methylenetetrahydrofolate. 5,10-Methylenetetrahydrofolate + Glycine + H2O <=> Tetrahydrofolate + L-Serine (R00945, EC 2.1.2.1). Catalysed by glycine hydroxymethyltransferase: glyA (SAK_1160).
2. 5,10-Methylenetetrahydrofolate <=> 5,10-Methenyltetrahydrofolate. 5,10-Methylenetetrahydrofolate + NADP+ <=> 5,10-Methenyltetrahydrofolate + NADPH (R01220, EC 1.5.1.5). Catalysed by methylenetetrahydrofolate dehydrogenase (NADP+) / methenyltetrahydrofolate cyclohydrolase: folD (SAK_0595).
3. 5,10-Methenyltetrahydrofolate <=> 10-Formyltetrahydrofolate. 5,10-Methenyltetrahydrofolate + H2O <=> 10-Formyltetrahydrofolate + H+ (R01655, EC 3.5.4.9). Catalysed by methylenetetrahydrofolate dehydrogenase (NADP+) / methenyltetrahydrofolate cyclohydrolase: folD.
4. 10-Formyltetrahydrofolate <=> Tetrahydrofolate. Tetrahydrofolate + Formate + ATP <=> ADP + Orthophosphate + 10-Formyltetrahydrofolate (R00943, EC 6.3.4.3). Catalysed by formate--tetrahydrofolate ligase: fhs (SAK_1144).

Reaction sequence 15
1. Pantothenate <=> D-4'-Phosphopantothenate. ATP + Pantothenate <=> ADP + D-4'-Phosphopantothenate (R03018, EC 2.7.1.33). Catalysed by type I pantothenate kinase: coaA (SAK_1046).
2. D-4'-Phosphopantothenate <=> (R)-4'-Phosphopantothenoyl-L-cysteine. CTP + D-4'-Phosphopantothenate + L-Cysteine <=> CMP + Diphosphate + (R)-4'-Phosphopantothenoyl-L-cysteine (R04231, EC 6.3.2.5). Catalysed by phosphopantothenate---cysteine ligase (CTP): coaB (SAK_1152).
3. (R)-4'-Phosphopantothenoyl-L-cysteine <=> Pantetheine 4'-phosphate. (R)-4'-Phosphopantothenoyl-L-cysteine <=> Pantetheine 4'-phosphate + CO2 (R03269, EC 4.1.1.36). Catalysed by phosphopantothenoylcysteine decarboxylase: coaC (SAK_1153).
4. Pantetheine 4'-phosphate <=> Dephospho-CoA. ATP + Pantetheine 4'-phosphate <=> Diphosphate + Dephospho-CoA (R03035, EC 2.7.7.3). Catalysed by pantetheine-phosphate adenylyltransferase: coaD (SAK_0555).
5. Dephospho-CoA <=> CoA. ATP + Dephospho-CoA <=> ADP + CoA (R00130, EC 2.7.1.24). Catalysed by dephospho-CoA kinase: coaE (SAK_1518).

Reaction sequence 16 (genes listed for only part of it)
1. Acetyl-CoA <=> Malonyl-CoA. ATP + Acetyl-CoA + HCO3- <=> ADP + Orthophosphate + Malonyl-CoA (R00742, EC 6.4.1.2). Catalysed by acetyl-CoA carboxylase, biotin carboxylase subunit: accC (SAK_0426); acetyl-CoA carboxylase carboxyl transferase subunit alpha: accA (SAK_0428); acetyl-CoA carboxylase carboxyl transferase subunit beta: accD (SAK_0427); acetyl-CoA carboxylase biotin carboxyl carrier protein: accB (SAK_0424).
2. Malonyl-CoA <=> Malonyl-[acyl-carrier protein]. Malonyl-CoA + Acyl-carrier protein <=> CoA + Malonyl-[acyl-carrier protein] (R01626, EC 2.3.1.39). Catalysed by [acyl-carrier-protein] S-malonyltransferase: fabD (SAK_0421).
3. From the substrate of step 1: Acetyl-CoA <=> Acetyl-[acyl-carrier protein]. Reaction R01624. No gene is listed for this step.
4. Acetyl-[acyl-carrier protein] + Malonyl-[acyl-carrier protein] <=> Acetoacetyl-[acp]. Reaction R04355 (fabF), as in step 1 of reaction sequence 1.
- Alternative to steps 3-4: Acetyl-CoA + Malonyl-[acyl-carrier protein] <=> Acetoacetyl-[acp]. Acetyl-CoA + Malonyl-[acyl-carrier protein] <=> Acetoacetyl-[acp] + CoA + CO2 (R10707, EC 2.3.1.180). Catalysed by 3-oxoacyl-[acyl-carrier-protein] synthase III: fabH (SAK_0418).

Reaction sequence 17
1. D-Glucose 1-phosphate <=> dTDP-glucose. dTTP + D-Glucose 1-phosphate <=> Diphosphate + dTDP-glucose (R02328, EC 2.7.7.24). Catalysed by glucose-1-phosphate thymidylyltransferase: rfbA (SAK_1287).
2. dTDP-glucose <=> dTDP-4-oxo-6-deoxy-D-glucose. dTDP-glucose <=> dTDP-4-oxo-6-deoxy-D-glucose + H2O (R06513, EC 4.2.1.46). Catalysed by dTDP-glucose 4,6-dehydratase: rfbB (SAK_1285).
3. dTDP-4-oxo-6-deoxy-D-glucose <=> dTDP-4-dehydro-beta-L-rhamnose (R06514, EC 5.1.3.13). Catalysed by dTDP-4-dehydrorhamnose 3,5-epimerase: rmlC (SAK_1286).
4. dTDP-4-dehydro-beta-L-rhamnose <=> dTDP-L-rhamnose. dTDP-L-rhamnose + NADP+ <=> dTDP-4-dehydro-beta-L-rhamnose + NADPH + H+ (R02777, EC 1.1.1.133). Catalysed by dTDP-4-dehydrorhamnose reductase: rfbD (SAK_1459).

Reaction sequence 18 (genes listed for only part of it)
1. D-Glucose 1-phosphate <=> UDP-glucose. UTP + D-Glucose 1-phosphate <=> Diphosphate + UDP-glucose (R00289, EC 2.7.7.9). Catalysed by UTP--glucose-1-phosphate uridylyltransferase: galU (SAK_0479).
2. UDP-glucose <=> Amylose. Reaction R00292. No gene is listed for this step.
3. From the substrate of step 1: D-Glucose 1-phosphate <=> ADP-glucose. ATP + D-Glucose 1-phosphate <=> Diphosphate + ADP-glucose (R00948, EC 2.7.7.27). Catalysed by glucose-1-phosphate adenylyltransferase: glgC (SAK_0977), glgD (SAK_0978).
4. ADP-glucose <=> Amylose. ADP-glucose + Amylose <=> ADP + Amylose (R02421, EC 2.4.1.21). Catalysed by starch synthase: glgA (SAK_0979).
5. Amylose <=> Starch (R02110, EC 2.4.1.18). Catalysed by 1,4-alpha-glucan branching enzyme: glgB (SAK_0976).

Reaction sequence 19
1. 5-(2-Hydroxyethyl)-4-methylthiazole <=> 4-Methyl-5-(2-phosphooxyethyl)thiazole. ATP + 5-(2-Hydroxyethyl)-4-methylthiazole <=> ADP + 4-Methyl-5-(2-phosphooxyethyl)thiazole (R04448, EC 2.7.1.50). Catalysed by hydroxyethylthiazole kinase: thiM (SAK_0964).
2. New starting compound: 4-Amino-5-hydroxymethyl-2-methylpyrimidine <=> 4-Amino-2-methyl-5-(phosphooxymethyl)pyrimidine. ATP + 4-Amino-5-hydroxymethyl-2-methylpyrimidine <=> ADP + 4-Amino-2-methyl-5-(phosphooxymethyl)pyrimidine (R03471, EC 2.7.1.49). Catalysed by hydroxymethylpyrimidine/phosphomethylpyrimidine kinase: thiD (SAK_0963).
3. 4-Amino-2-methyl-5-(phosphooxymethyl)pyrimidine <=> 4-Amino-5-hydroxymethyl-2-methylpyrimidine diphosphate. ATP + 4-Amino-2-methyl-5-(phosphooxymethyl)pyrimidine <=> ADP + 4-Amino-5-hydroxymethyl-2-methylpyrimidine diphosphate (R04509, EC 2.7.4.7). Catalysed by hydroxymethylpyrimidine/phosphomethylpyrimidine kinase: thiD.

The pathway described above: Metabolic pathways - Streptococcus agalactiae A909 (serotype Ia)
KEGG pathway sak01100
Class: Pathway map
